One subsystem of E. coli iJR904 (bioasp/meneco-pp), a genome-scale metabolic model of an organism or community that the file does not name: 6 reactions.
The model file names no subsystems; reactions are grouped by the subsystem or pathway that their identifiers have in BiGG, VMH, KEGG or MetaCyc, so a group may be only a fragment of its pathway.

- Glycolaldehyde + H2O + NAD+ → 2 H+ + Glycolate C2H3O3 + NADH in the cytosol. Glycolaldehyde dehydrogenase (EC 1.2.1.21), no gene assigned.
- 10-Formyltetrahydrofolate + H2O → H+ + 5,6,7,8-Tetrahydrofolate + Formate in the cytosol. Formyltetrahydrofolate deformylase (EC 3.5.1.10), no gene assigned.
- Glycine + NAD+ + 5,6,7,8-Tetrahydrofolate → CO2 + 5,10-Methylenetetrahydrofolate + Ammonium + NADH in the cytosol. Glycine Cleavage System (EC 1.4.4.2, 1.8.1.4, 2.1.2.10), no gene assigned.
- 5,10-Methylenetetrahydrofolate + NADP+ ⇌ 5,10-Methenyltetrahydrofolate + NADPH in the cytosol. Methylenetetrahydrofolate dehydrogenase (NADP) (EC 1.5.1.5), no gene assigned.
- H2O + 5,10-Methenyltetrahydrofolate ⇌ 10-Formyltetrahydrofolate + H+ in the cytosol. Methenyltetrahydrofolate cyclohydrolase (EC 1.5.1.15, 3.5.4.9), no gene assigned.
- 2 H+ + 5,10-Methylenetetrahydrofolate + NADH → NAD+ + 5-Methyltetrahydrofolate in the cytosol. 5,10-methylenetetrahydrofolate reductase (NADH) (EC 1.5.1.20), no gene assigned.

Subsystem: Folate Metabolism